# Biosynthesis of secondary metabolites - Chthonomonas calidirosea (part 2 of 2)
KEGG pathway ccz01110
Organism: Chthonomonas calidirosea (Prokaryotes > Bacteria > Armatimonadota > Chthonomonas)
The steps and any description are KEGG's general ones. This genome's genes are matched to them by orthology.

Further reactions
D-Mannose 1-phosphate <=> GDP-mannose. GTP + D-Mannose 1-phosphate <=> Diphosphate + GDP-mannose (R00885, EC 2.7.7.13). Catalysed by mannose-1-phosphate guanylyltransferase: CCALI_01513; mannose-1-phosphate guanylyltransferase / phosphomannomutase: CCALI_01963.
Tetracycline <=> Chlortetracycline. Tetracycline + FADH2 + Cl- + Oxygen + H+ <=> Chlortetracycline + FAD + 2 H2O (R11478, EC 1.14.19.49). Catalysed by tetracycline 7-halogenase / FADH2 O2-dependent halogenase: CCALI_00884.
Anthraniloyl-CoA <=> 2-Methylquinolin-4-ol. Anthraniloyl-CoA + 2 Malonyl-CoA <=> 2-Methylquinolin-4-ol + 3 CO2 + 3 CoA (R12049, EC 2.3.1.-). Catalysed by acyl carrier protein: CCALI_00237.
Indoleglycerol phosphate <=> Indole. Indoleglycerol phosphate <=> Indole + D-Glyceraldehyde 3-phosphate (R02340, EC 4.2.1.20). Catalysed by tryptophan synthase alpha chain: CCALI_02664; tryptophan synthase beta chain: CCALI_02665.
L-Methionine <=> S-Adenosyl-L-methionine. Orthophosphate + Diphosphate + S-Adenosyl-L-methionine <=> ATP + L-Methionine + H2O (R00177, EC 2.5.1.6). Catalysed by S-adenosylmethionine synthetase: CCALI_02633.
Amylose <=> Starch (R02110, EC 2.4.1.18). Catalysed by 1,4-alpha-glucan branching enzyme: CCALI_02107.
Monodechloroaminopyrrolnitrin <=> Aminopyrrolnitrin. Monodechloroaminopyrrolnitrin + FADH2 + Cl- + Oxygen + H+ <=> Aminopyrrolnitrin + FAD + 2 H2O (R11106, EC 1.14.19.-). Catalysed by tetracycline 7-halogenase / FADH2 O2-dependent halogenase: CCALI_00884.
Chorismate <=> Prephenate (R01715, EC 5.4.99.5). Catalysed by chorismate mutase / prephenate dehydratase: CCALI_01860.
Prephenate <=> Phenylpyruvate. Prephenate <=> Phenylpyruvate + H2O + CO2 (R01373, EC 4.2.1.51). Catalysed by chorismate mutase / prephenate dehydratase: CCALI_01860.
Phenylpyruvate <=> L-Phenylalanine. L-Phenylalanine + 2-Oxoglutarate <=> Phenylpyruvate + L-Glutamate (R00694, EC 2.6.1.1, 2.6.1.9). Catalysed by aspartate aminotransferase: CCALI_00816; histidinol-phosphate aminotransferase: CCALI_02390.
L-Arogenate <=> L-Phenylalanine. L-Arogenate <=> L-Phenylalanine + H2O + CO2 (R00691, EC 4.2.1.51). Catalysed by chorismate mutase / prephenate dehydratase: CCALI_01860.
trans,trans-Farnesyl diphosphate <=> di-trans,poly-cis-Undecaprenyl diphosphate. trans,trans-Farnesyl diphosphate + 8 Isopentenyl diphosphate <=> di-trans,poly-cis-Undecaprenyl diphosphate + 8 Diphosphate (R06447, EC 2.5.1.31). Catalysed by undecaprenyl diphosphate synthase: CCALI_01533.
trans,trans-Farnesyl diphosphate <=> all-trans-Octaprenyl diphosphate. trans,trans-Farnesyl diphosphate + 5 Isopentenyl diphosphate <=> all-trans-Octaprenyl diphosphate + 5 Diphosphate (R09248, EC 2.5.1.90). Catalysed by octaprenyl-diphosphate synthase: CCALI_01629.
Acyl-carrier protein + Malonyl-CoA <=> Malonyl-[acyl-carrier protein]. Malonyl-CoA + Acyl-carrier protein <=> CoA + Malonyl-[acyl-carrier protein] (R01626, EC 2.3.1.39). Catalysed by [acyl-carrier-protein] S-malonyltransferase: CCALI_00239.
Acetyl-CoA <=> Malonyl-CoA. ATP + Acetyl-CoA + HCO3- <=> ADP + Orthophosphate + Malonyl-CoA (R00742, EC 6.4.1.2). Catalysed by acetyl-CoA carboxylase, biotin carboxylase subunit: CCALI_02731; acetyl-CoA carboxylase carboxyl transferase subunit alpha: CCALI_01858; acetyl-CoA carboxylase carboxyl transferase subunit beta: CCALI_01859; acetyl-CoA carboxylase biotin carboxyl carrier protein: CCALI_00888, CCALI_02730.
Acetate <=> Acetyl-CoA. ATP + Acetate + CoA <=> AMP + Diphosphate + Acetyl-CoA (R00235, EC 6.2.1.1). Catalysed by acetyl-CoA synthetase: CCALI_01380.
Propanoyl-CoA + Acetyl-CoA <=> 2-Methylacetoacetyl-CoA. Propanoyl-CoA + Acetyl-CoA <=> CoA + 2-Methylacetoacetyl-CoA (R00927, EC 2.3.1.16). Catalysed by acetyl-CoA acyltransferase: CCALI_02776.
cis-beta-D-Glucosyl-2-hydroxycinnamate <=> cis-2-Hydroxycinnamate. cis-beta-D-Glucosyl-2-hydroxycinnamate + H2O <=> cis-2-Hydroxycinnamate + D-Glucose (R04998, EC 3.2.1.21). Catalysed by beta-glucosidase: CCALI_00761.
Malonyl-CoA <=> Dodecanoyl-[acyl-carrier protein]. Malonyl-CoA + Acetyl-CoA <=> Dodecanoyl-[acyl-carrier protein] (R11671). Catalysed by 3-oxoacyl-[acyl-carrier protein] reductase: CCALI_00238, CCALI_00441, CCALI_01037, CCALI_01618; enoyl-[acyl-carrier protein] reductase I: CCALI_00466; [acyl-carrier-protein] S-malonyltransferase: CCALI_00239.
L-Aspartate <=> Oxaloacetate. L-Aspartate + 2-Oxoglutarate <=> Oxaloacetate + L-Glutamate (R00355, EC 2.6.1.1). Catalysed by aspartate aminotransferase: CCALI_00816.
Oxaloacetate <=> Phosphoenolpyruvate. ATP + Oxaloacetate <=> ADP + Phosphoenolpyruvate + CO2 (R00341, EC 4.1.1.49). Catalysed by phosphoenolpyruvate carboxykinase (ATP): CCALI_01874.
Pyruvate <=> Phosphoenolpyruvate. ATP + Pyruvate <=> ADP + Phosphoenolpyruvate (R00200, EC 2.7.1.40). Catalysed by pyruvate kinase: CCALI_02546.
Pyruvate <=> Acetyl-CoA. Pyruvate + CoA + NAD+ <=> Acetyl-CoA + CO2 + NADH + H+ (R00209, EC 1.2.1.104). Catalysed by pyruvate dehydrogenase E1 component subunit alpha: CCALI_01203; pyruvate dehydrogenase E1 component subunit beta: CCALI_01202; dihydrolipoyl dehydrogenase: CCALI_00365; pyruvate dehydrogenase E2 component (dihydrolipoyllysine-residue acetyltransferase): CCALI_01201, CCALI_02192.
4-Coumarate <=> 4-Hydroxystyrene. 4-Coumarate <=> 4-Hydroxystyrene + CO2 (R02952, EC 4.1.1.102). Catalysed by flavin prenyltransferase: CCALI_02785.
L-Tyrosine <=> 3-(4-Hydroxyphenyl)pyruvate. L-Tyrosine + 2-Oxoglutarate <=> 3-(4-Hydroxyphenyl)pyruvate + L-Glutamate (R00734, EC 2.6.1.1, 2.6.1.9). Catalysed by aspartate aminotransferase: CCALI_00816; histidinol-phosphate aminotransferase: CCALI_02390.
Dimethylallyl diphosphate <=> tRNA containing 6-isopentenyladenosine. Dimethylallyl diphosphate + tRNA adenine <=> Diphosphate + tRNA containing 6-isopentenyladenosine (R01122, EC 2.5.1.75). Catalysed by tRNA dimethylallyltransferase: CCALI_00458.
Dimethylallyl diphosphate <=> 1-Hydroxy-2-methyl-2-butenyl 4-diphosphate. Dimethylallyl diphosphate + 2 Oxidized ferredoxin + H2O <=> 1-Hydroxy-2-methyl-2-butenyl 4-diphosphate + 2 Reduced ferredoxin + 2 H+ (R08210, EC 1.17.7.4). Catalysed by 4-hydroxy-3-methylbut-2-en-1-yl diphosphate reductase: CCALI_00061.
Chorismate <=> 3-[(1-Carboxyvinyl)oxy]benzoate. Chorismate <=> 3-[(1-Carboxyvinyl)oxy]benzoate + H2O (R10666, EC 4.2.1.151). Catalysed by chorismate dehydratase: CCALI_00337.
3-[(1-Carboxyvinyl)oxy]benzoate <=> 6-Amino-6-deoxyfutalosine. S-Adenosyl-L-methionine + 3-[(1-Carboxyvinyl)oxy]benzoate + H2O <=> 6-Amino-6-deoxyfutalosine + L-Methionine + HCO3- (R10667, EC 2.5.1.120). Catalysed by aminodeoxyfutalosine synthase: CCALI_00141.
Dehypoxanthine futalosine <=> Cyclic dehypoxanthine futalosine. Dehypoxanthine futalosine + S-Adenosyl-L-methionine <=> Cyclic dehypoxanthine futalosine + 5'-Deoxyadenosine + L-Methionine (R08588, EC 1.21.98.1). Catalysed by cyclic dehypoxanthinyl futalosine synthase: CCALI_01392.
Cyclic dehypoxanthine futalosine <=> 1,4-Dihydroxy-6-naphthoate. Cyclic dehypoxanthine futalosine <=> 1,4-Dihydroxy-6-naphthoate + Glycerone (R08589, EC 4.1.99.29). Catalysed by 5,8-dihydroxy-2-naphthoate synthase: CCALI_02747.
Menaquinone <=> Menaquinol. Menaquinone + H+ + NADH <=> Menaquinol + NAD+ (R02964, EC 1.6.5.2). Catalysed by NAD(P)H dehydrogenase (quinone): CCALI_00500.
Phylloquinol <=> Phylloquinone. Phylloquinone + NADH + H+ <=> Phylloquinol + NAD+ (R03816, EC 1.6.5.2). Catalysed by NAD(P)H dehydrogenase (quinone): CCALI_00500.
2-Oxoglutarate <=> Succinyl-CoA. 2-Oxoglutarate + CoA + NAD+ <=> Succinyl-CoA + CO2 + NADH + H+ (R08549, EC 1.2.1.105). Catalysed by 2-oxoglutarate dehydrogenase E1 component: CCALI_01643; dihydrolipoyl dehydrogenase: CCALI_00365; 2-oxoglutarate dehydrogenase E2 component (dihydrolipoamide succinyltransferase): CCALI_01642.
L-Glutamate <=> 2-Oxoglutarate. 2 L-Glutamate + NADP+ <=> L-Glutamine + 2-Oxoglutarate + NADPH + H+ (R00114, EC 1.4.1.13). Catalysed by glutamate synthase (NADPH) small chain: CCALI_02688.
L-Glutamate <=> N-Acetyl-L-glutamate. Acetyl-CoA + L-Glutamate <=> CoA + N-Acetyl-L-glutamate (R00259, EC 2.3.1.1). Catalysed by glutamate N-acetyltransferase / amino-acid N-acetyltransferase: CCALI_02161.
N-Acetyl-L-glutamate <=> N-Acetyl-L-glutamate 5-phosphate. ATP + N-Acetyl-L-glutamate <=> ADP + N-Acetyl-L-glutamate 5-phosphate (R02649, EC 2.7.2.8). Catalysed by acetylglutamate kinase: CCALI_02162.
Heme <=> Heme O. Heme + H2O + trans,trans-Farnesyl diphosphate <=> Heme O + Diphosphate (R07411, EC 2.5.1.141). Catalysed by heme o synthase: CCALI_01278.
Heme O <=> Heme A. Heme O + H2O + 2 Acceptor <=> Heme A + 2 Reduced acceptor (R07412, EC 1.17.99.9). Catalysed by heme a synthase: CCALI_01277.
3-Phospho-D-glycerate <=> 3-Phospho-D-glyceroyl phosphate. ATP + 3-Phospho-D-glycerate <=> ADP + 3-Phospho-D-glyceroyl phosphate (R01512, EC 2.7.2.3). Catalysed by phosphoglycerate kinase: CCALI_01510.
3-Phospho-D-glycerate <=> 3-Phosphonooxypyruvate. 3-Phospho-D-glycerate + NAD+ <=> 3-Phosphonooxypyruvate + NADH + H+ (R01513, EC 1.1.1.95). Catalysed by D-3-phosphoglycerate dehydrogenase / 2-oxoglutarate reductase: CCALI_02451.
O-Phospho-L-serine <=> 3-Phosphonooxypyruvate. O-Phospho-L-serine + 2-Oxoglutarate <=> 3-Phosphonooxypyruvate + L-Glutamate (R04173, EC 2.6.1.52). Catalysed by phosphoserine aminotransferase: CCALI_00700.
L-Cystathionine <=> L-Cysteine. L-Cystathionine + H2O <=> L-Cysteine + Ammonia + 2-Oxobutanoate (R01001, EC 4.4.1.1). Catalysed by cystathionine gamma-lyase: CCALI_02068.
L-Homocysteine <=> L-Methionine. 5-Methyltetrahydrofolate + L-Homocysteine <=> Tetrahydrofolate + L-Methionine (R00946, EC 2.1.1.13). Catalysed by 5-methyltetrahydrofolate--homocysteine methyltransferase: CCALI_00417, CCALI_00440.
2-(2'-Methylthio)ethylmalic acid <=> 3-(2'-Methylthio)ethylmalic acid (R08620, EC 4.2.1.170). Catalysed by 3-isopropylmalate/(R)-2-methylmalate dehydratase large subunit: CCALI_02739.
2-Oxo-5-methylthiopentanoic acid <=> Homomethionine. 2-Oxo-5-methylthiopentanoic acid + L-Amino acid <=> Homomethionine + 2-Oxo acid (R08622, EC 2.6.1.-). Catalysed by branched-chain amino acid aminotransferase: CCALI_02667.
D-Glycerate <=> 2-Phospho-D-glycerate. D-Glycerate + ATP <=> 2-Phospho-D-glycerate + ADP (R08572, EC 2.7.1.165). Catalysed by glycerate 2-kinase: CCALI_01412.
2-Phospho-D-glycerate <=> Phosphoenolpyruvate. 2-Phospho-D-glycerate <=> Phosphoenolpyruvate + H2O (R00658, EC 4.2.1.11). Catalysed by enolase 1/2/3: CCALI_02199.
2-Phospho-D-glycerate <=> 3-Phospho-D-glycerate (R01518, EC 5.4.2.11, 5.4.2.12). Catalysed by 2,3-bisphosphoglycerate-dependent phosphoglycerate mutase: CCALI_02366; 2,3-bisphosphoglycerate-independent phosphoglycerate mutase: CCALI_00497.
Ammonia <=> L-Glutamine. L-Glutamine + H2O <=> L-Glutamate + Ammonia (R00256, EC 3.5.1.2, 6.3.5.5). Catalysed by carbamoyl-phosphate synthase large subunit: CCALI_00107, CCALI_00110; carbamoyl-phosphate synthase small subunit: CCALI_00114; phosphoribosylformylglycinamidine synthase subunit PurQ / glutaminase: CCALI_00786.
L-Proline <=> (S)-1-Pyrroline-5-carboxylate. L-Proline + Quinone <=> (S)-1-Pyrroline-5-carboxylate + Hydroquinone (R01253, EC 1.5.5.2). Catalysed by proline dehydrogenase: CCALI_00367.
Links Triacylglycerol and 1,2-Diacyl-sn-glycerol. Triacylglycerol + H2O <=> 1,2-Diacyl-sn-glycerol + Fatty acid (R02250, EC 3.1.1.3). Catalysed by triacylglycerol lipase: CCALI_00339.
Phosphatidate <=> CDP-diacylglycerol. CTP + Phosphatidate <=> Diphosphate + CDP-diacylglycerol (R01799, EC 2.7.7.41). Catalysed by phosphatidate cytidylyltransferase: CCALI_01090.
Phosphatidate <=> 1-Acyl-sn-glycerol 3-phosphate. Phosphatidate + CoA <=> 1-Acyl-sn-glycerol 3-phosphate + Acyl-CoA (R02241, EC 2.3.1.51). Catalysed by 1-acyl-sn-glycerol-3-phosphate acyltransferase: CCALI_01653, CCALI_02615.
1,2-Diacyl-sn-glycerol <=> Phosphatidate. ATP + 1,2-Diacyl-sn-glycerol <=> ADP + Phosphatidate (R02240, EC 2.7.1.107). Catalysed by diacylglycerol kinase (ATP): CCALI_00983.
ADP <=> ATP. ATP + NDP <=> ADP + Nucleoside triphosphate (R00331, EC 2.7.4.6). Catalysed by nucleoside-diphosphate kinase: CCALI_01204.
N-Acetyl-L-glutamate 5-semialdehyde <=> N-Acetyl-L-glutamate 5-phosphate. N-Acetyl-L-glutamate 5-semialdehyde + Orthophosphate + NADP+ <=> N-Acetyl-L-glutamate 5-phosphate + NADPH + H+ (R03443, EC 1.2.1.38). Catalysed by N-acetyl-gamma-glutamyl-phosphate reductase: CCALI_02160.
sn-Glycerol 3-phosphate <=> Glycerone phosphate. sn-Glycerol 3-phosphate + NAD+ <=> Glycerone phosphate + NADH + H+ (R00842, EC 1.1.1.94). Catalysed by glycerol-3-phosphate dehydrogenase (NAD(P)+): CCALI_00882.
sn-Glycerol 3-phosphate <=> Glycerone phosphate. sn-Glycerol 3-phosphate + NADP+ <=> Glycerone phosphate + NADPH + H+ (R00844, EC 1.1.1.94). Catalysed by glycerol-3-phosphate dehydrogenase (NAD(P)+): CCALI_00882.
sn-Glycerol 3-phosphate <=> 1-Acyl-sn-glycerol 3-phosphate. Acyl phosphate + sn-Glycerol 3-phosphate <=> 1-Acyl-sn-glycerol 3-phosphate + Orthophosphate (R12241, EC 2.3.1.275). Catalysed by acyl phosphate:glycerol-3-phosphate acyltransferase: CCALI_00658.
D-Ribulose 5-phosphate <=> D-Xylulose 5-phosphate (R01529, EC 5.1.3.1). Catalysed by ribulose-phosphate 3-epimerase: CCALI_00794.
2-Polyprenyl-6-methoxy-1,4-benzoquinone <=> 2-Polyprenyl-3-methyl-6-methoxy-1,4-benzoquinone. 2-Polyprenyl-6-methoxy-1,4-benzoquinone + S-Adenosyl-L-methionine <=> 2-Polyprenyl-3-methyl-6-methoxy-1,4-benzoquinone + S-Adenosyl-L-homocysteine (R08774). Catalysed by demethylmenaquinone methyltransferase / 2-methoxy-6-polyprenyl-1,4-benzoquinol methylase: CCALI_01630.
D-Fructose 6-phosphate <=> D-Fructose 1,6-bisphosphate. ATP + D-Fructose 6-phosphate <=> ADP + D-Fructose 1,6-bisphosphate (R00756, EC 2.7.1.11). Catalysed by ATP-dependent phosphofructokinase / diphosphate-dependent phosphofructokinase: CCALI_01375.
D-Fructose 1,6-bisphosphate <=> Glycerone phosphate + D-Glyceraldehyde 3-phosphate (R01068, EC 4.1.2.13). Catalysed by fructose-bisphosphate aldolase, class II: CCALI_02734; fructose-bisphosphate aldolase, class I: CCALI_01682.
D-Glyceraldehyde 3-phosphate <=> Glycerone phosphate (R01015, EC 5.3.1.1). Catalysed by triosephosphate isomerase (TIM): CCALI_02560.
D-Glyceraldehyde 3-phosphate <=> 3-Phospho-D-glyceroyl phosphate. D-Glyceraldehyde 3-phosphate + Orthophosphate + NAD+ <=> 3-Phospho-D-glyceroyl phosphate + NADH + H+ (R01061, EC 1.2.1.12). Catalysed by glyceraldehyde 3-phosphate dehydrogenase (phosphorylating): CCALI_01509.
D-Glyceraldehyde 3-phosphate + D-Fructose 6-phosphate <=> D-Erythrose 4-phosphate + D-Xylulose 5-phosphate. D-Fructose 6-phosphate + D-Glyceraldehyde 3-phosphate <=> D-Erythrose 4-phosphate + D-Xylulose 5-phosphate (R01067, EC 2.2.1.1). Catalysed by transketolase: CCALI_01226, CCALI_01667, CCALI_01668.
D-Glyceraldehyde 3-phosphate + Sedoheptulose 7-phosphate <=> D-Xylulose 5-phosphate + D-Ribose 5-phosphate. Sedoheptulose 7-phosphate + D-Glyceraldehyde 3-phosphate <=> D-Ribose 5-phosphate + D-Xylulose 5-phosphate (R01641, EC 2.2.1.1). Catalysed by transketolase: CCALI_01226, CCALI_01667, CCALI_01668.
D-Ribose 5-phosphate <=> 5-Phospho-alpha-D-ribose 1-diphosphate. ATP + D-Ribose 5-phosphate <=> AMP + 5-Phospho-alpha-D-ribose 1-diphosphate (R01049, EC 2.7.6.1). Catalysed by ribose-phosphate pyrophosphokinase: CCALI_01339, CCALI_02276.
D-Ribose 5-phosphate <=> D-Ribulose 5-phosphate (R01056, EC 5.3.1.6). Catalysed by ribose 5-phosphate isomerase A: CCALI_02824.
D-Glyceraldehyde 3-phosphate + Sedoheptulose 7-phosphate <=> D-Erythrose 4-phosphate + D-Fructose 6-phosphate. Sedoheptulose 7-phosphate + D-Glyceraldehyde 3-phosphate <=> D-Erythrose 4-phosphate + D-Fructose 6-phosphate (R08575, EC 2.2.1.2). Catalysed by transaldolase: CCALI_00297.
D-Fructose 6-phosphate <=> D-Fructose 1,6-bisphosphate. Diphosphate + D-Fructose 6-phosphate <=> Orthophosphate + D-Fructose 1,6-bisphosphate (R00764, EC 2.7.1.90). Catalysed by ATP-dependent phosphofructokinase / diphosphate-dependent phosphofructokinase: CCALI_01375.
2-Oxoadipate <=> Glutaryl-CoA. 2-Oxoadipate + CoA + NAD+ <=> Glutaryl-CoA + CO2 + NADH + H+ (R01933, EC 1.2.1.-). Catalysed by dihydrolipoyl dehydrogenase: CCALI_00365; 2-oxoglutarate dehydrogenase E2 component (dihydrolipoamide succinyltransferase): CCALI_01642.
Deacetylcephalosporin C <=> Cephalosporin C. Cephalosporin C + H2O <=> Deacetylcephalosporin C + Acetate (R03062, EC 3.1.1.41). Catalysed by cephalosporin-C deacetylase: CCALI_02032.
Indole <=> L-Tryptophan. L-Serine + Indole <=> L-Tryptophan + H2O (R00674, EC 4.2.1.20). Catalysed by tryptophan synthase alpha chain: CCALI_02664; tryptophan synthase beta chain: CCALI_02665.
Prephenate <=> 3-(4-Hydroxyphenyl)pyruvate. Prephenate + NAD+ <=> 3-(4-Hydroxyphenyl)pyruvate + CO2 + NADH + H+ (R01728, EC 1.3.1.12). Catalysed by prephenate dehydrogenase: CCALI_02526.
Isocitrate <=> 2-Oxoglutarate. Isocitrate + NAD+ <=> 2-Oxoglutarate + CO2 + NADH + H+ (R00709, EC 1.1.1.41). Catalysed by isocitrate dehydrogenase (NAD+): CCALI_00259, CCALI_00772.
(S)-Malate <=> Fumarate. (S)-Malate <=> Fumarate + H2O (R01082, EC 4.2.1.2). Catalysed by fumarate hydratase, class I: CCALI_01309.
alpha-D-Glucose 6-phosphate <=> beta-D-Glucose 6-phosphate (R02739, EC 5.3.1.9). Catalysed by glucose-6-phosphate isomerase: CCALI_00158; glucose/mannose-6-phosphate isomerase: CCALI_01352.
beta-D-Glucose 6-phosphate <=> D-Glucono-1,5-lactone 6-phosphate. beta-D-Glucose 6-phosphate + NADP+ <=> D-Glucono-1,5-lactone 6-phosphate + NADPH + H+ (R02736, EC 1.1.1.363, 1.1.1.49). Catalysed by glucose-6-phosphate 1-dehydrogenase: CCALI_01415, CCALI_01933.
D-Glucono-1,5-lactone 6-phosphate <=> 6-Phospho-D-gluconate. D-Glucono-1,5-lactone 6-phosphate + H2O <=> 6-Phospho-D-gluconate (R02035, EC 3.1.1.31). Catalysed by 6-phosphogluconolactonase: CCALI_02558; 6-phosphogluconolactonase: CCALI_01826.
6-Phospho-D-gluconate <=> D-Ribulose 5-phosphate. 6-Phospho-D-gluconate + NADP+ <=> D-Ribulose 5-phosphate + CO2 + NADPH + H+ (R01528, EC 1.1.1.44). Catalysed by 6-phosphogluconate dehydrogenase: CCALI_01417.
6-Phospho-D-gluconate <=> D-Ribulose 5-phosphate. 6-Phospho-D-gluconate + NAD+ <=> D-Ribulose 5-phosphate + CO2 + NADH + H+ (R10221, EC 1.1.1.343). Catalysed by 6-phosphogluconate dehydrogenase: CCALI_01417.
beta-D-Glucose 6-phosphate <=> D-Glucono-1,5-lactone 6-phosphate. beta-D-Glucose 6-phosphate + NAD+ <=> D-Glucono-1,5-lactone 6-phosphate + NADH + H+ (R10907, EC 1.1.1.363). Catalysed by glucose-6-phosphate 1-dehydrogenase: CCALI_01415, CCALI_01933.
alpha-D-Glucose 6-phosphate <=> beta-D-Fructose 6-phosphate (R02740, EC 5.3.1.9). Catalysed by glucose-6-phosphate isomerase: CCALI_00158; glucose/mannose-6-phosphate isomerase: CCALI_01352.
alpha-D-Glucose 6-phosphate <=> D-Fructose 6-phosphate (R13199, EC 5.3.1.9). Catalysed by glucose-6-phosphate isomerase: CCALI_00158; glucose/mannose-6-phosphate isomerase: CCALI_01352.
D-Glucose 6-phosphate <=> D-Glucose. ATP + D-Glucose <=> ADP + D-Glucose 6-phosphate (R00299, EC 2.7.1.2). Catalysed by glucokinase: CCALI_00205, CCALI_02839.
D-Glucono-1,5-lactone <=> D-Gluconic acid. D-Glucono-1,5-lactone + H2O <=> D-Gluconic acid (R01519, EC 3.1.1.17). Catalysed by gluconolactonase: CCALI_00358.
D-Gluconic acid <=> 6-Phospho-D-gluconate. ATP + D-Gluconic acid <=> ADP + 6-Phospho-D-gluconate (R01737, EC 2.7.1.12). Catalysed by gluconokinase: CCALI_01927.
D-Glucose 6-phosphate <=> D-Fructose 6-phosphate (R00771, EC 5.3.1.9). Catalysed by glucose-6-phosphate isomerase: CCALI_00158; glucose/mannose-6-phosphate isomerase: CCALI_01352.
1D-myo-Inositol 3-phosphate <=> myo-Inositol. 1D-myo-Inositol 3-phosphate + H2O <=> myo-Inositol + Orthophosphate (R01187, EC 3.1.3.25). Catalysed by myo-inositol-1(or 4)-monophosphatase: CCALI_00323, CCALI_01110.
Starch <=> D-Glucose 1-phosphate. Starch + Orthophosphate <=> Amylose + D-Glucose 1-phosphate (R02111, EC 2.4.1.1). Catalysed by glycogen phosphorylase: CCALI_01558.
Starch <=> Maltose + Dextrin. Starch <=> Dextrin + Maltose (R02112, EC 3.2.1.1, 3.2.1.133). Catalysed by cyclomaltodextrinase / maltogenic alpha-amylase / neopullulanase: CCALI_01763; alpha-amylase: CCALI_02121.
Maltodextrin <=> Maltose. Maltodextrin + H2O <=> Maltose (R11262, EC 3.2.1.1, 3.2.1.133). Catalysed by cyclomaltodextrinase / maltogenic alpha-amylase / neopullulanase: CCALI_01763; alpha-amylase: CCALI_02121.
Succinate <=> Succinyl-CoA. ATP + Succinate + CoA <=> ADP + Orthophosphate + Succinyl-CoA (R00405, EC 6.2.1.5). Catalysed by succinyl-CoA synthetase alpha subunit: CCALI_02842; succinyl-CoA synthetase beta subunit: CCALI_00651.
Succinate <=> Fumarate. Quinone + Succinate <=> Hydroquinone + Fumarate (R02164, EC 1.3.5.1). Catalysed by succinate dehydrogenase flavoprotein subunit: CCALI_00474; succinate dehydrogenase iron-sulfur subunit: CCALI_00475.
L-Threonine <=> Glycine. L-Threonine <=> Glycine + Acetaldehyde (R00751, EC 4.1.2.48). Catalysed by threonine aldolase: CCALI_01096.
Aminofructose 6-phosphate <=> Iminoerythrose 4-phosphate. Aminofructose 6-phosphate + D-Ribose 5-phosphate <=> Iminoerythrose 4-phosphate + Sedoheptulose 7-phosphate (R06590, EC 2.2.1.1). Catalysed by transketolase: CCALI_01226, CCALI_01667, CCALI_01668.
4,4'-Diaponeurosporene <=> 4,4'-Diaponeurosporenic acid. 4,4'-Diaponeurosporene + 3 Reduced acceptor + 3 Oxygen <=> 4,4'-Diaponeurosporenic acid + 3 Acceptor + 4 H2O (R07654). Catalysed by diapolycopene oxygenase: CCALI_00231.
4,4'-Diapolycopene <=> 4,4'-Diapolycopenedial. 4,4'-Diapolycopene + 4 Reduced acceptor + 4 Oxygen <=> 4,4'-Diapolycopenedial + 4 Acceptor + 6 H2O (R09671, EC 1.14.99.44). Catalysed by diapolycopene oxygenase: CCALI_00231.
AMP <=> ADP. ATP + AMP <=> 2 ADP (R00127, EC 2.7.4.3). Catalysed by adenylate kinase: CCALI_02884.
IMP <=> 1-(5'-Phosphoribosyl)-5-formamido-4-imidazolecarboxamide. IMP + H2O <=> 1-(5'-Phosphoribosyl)-5-formamido-4-imidazolecarboxamide (R01127, EC 3.5.4.10). Catalysed by phosphoribosylaminoimidazolecarboxamide formyltransferase / IMP cyclohydrolase: CCALI_01072.
IMP <=> Xanthosine 5'-phosphate. IMP + NAD+ + H2O <=> Xanthosine 5'-phosphate + NADH + H+ (R01130, EC 1.1.1.205). Catalysed by IMP dehydrogenase: CCALI_02239.
Xanthosine 5'-phosphate <=> Xanthine. Xanthosine 5'-phosphate + Diphosphate <=> Xanthine + 5-Phospho-alpha-D-ribose 1-diphosphate (R02142, EC 2.4.2.8). Catalysed by hypoxanthine phosphoribosyltransferase: CCALI_00431.
Xanthosine 5'-phosphate <=> Xanthosine. Xanthosine 5'-phosphate + H2O <=> Xanthosine + Orthophosphate (R02719, EC 3.1.3.5). Catalysed by 5'/3'-nucleotidase: CCALI_02544.
Sulfate <=> Adenylyl sulfate. ATP + Sulfate <=> Diphosphate + Adenylyl sulfate (R00529, EC 2.7.7.4). Catalysed by sulfate adenylyltransferase: CCALI_02683.
Ethanol <=> Acetaldehyde. Ethanol + NAD+ <=> Acetaldehyde + NADH + H+ (R00754, EC 1.1.1.1). Catalysed by alcohol dehydrogenase, propanol-preferring: CCALI_01155.
5-Phosphoribosylamine <=> 5-Phospho-alpha-D-ribose 1-diphosphate. 5-Phosphoribosylamine + Diphosphate + L-Glutamate <=> L-Glutamine + 5-Phospho-alpha-D-ribose 1-diphosphate + H2O (R01072, EC 2.4.2.14). Catalysed by amidophosphoribosyltransferase: CCALI_00848.
L-Leucine <=> 4-Methyl-2-oxopentanoate. L-Leucine + 2-Oxoglutarate <=> 4-Methyl-2-oxopentanoate + L-Glutamate (R01090, EC 2.6.1.42). Catalysed by branched-chain amino acid aminotransferase: CCALI_02667.
beta-D-Glucose <=> beta-D-Glucose 6-phosphate. ATP + beta-D-Glucose <=> ADP + beta-D-Glucose 6-phosphate (R01600, EC 2.7.1.2). Catalysed by glucokinase: CCALI_00205, CCALI_02839.
alpha-D-Glucose <=> alpha-D-Glucose 6-phosphate. ATP + alpha-D-Glucose <=> ADP + alpha-D-Glucose 6-phosphate (R01786, EC 2.7.1.2). Catalysed by glucokinase: CCALI_00205, CCALI_02839.
N-Acetylornithine <=> N-Acetyl-L-glutamate 5-semialdehyde. N-Acetylornithine + 2-Oxoglutarate <=> N-Acetyl-L-glutamate 5-semialdehyde + L-Glutamate (R02283, EC 2.6.1.11). Catalysed by acetylornithine/N-succinyldiaminopimelate aminotransferase: CCALI_02163.
Prunasin <=> Mandelonitrile. Prunasin + H2O <=> Mandelonitrile + D-Glucose (R02558, EC 3.2.1.21). Catalysed by beta-glucosidase: CCALI_00761.
Prunasin <=> Amygdalin. Prunasin + D-Glucose <=> Amygdalin + H2O (R02985, EC 3.2.1.21). Catalysed by beta-glucosidase: CCALI_00761.
5-Phosphoribosylamine <=> 5'-Phosphoribosylglycinamide. ATP + 5-Phosphoribosylamine + Glycine <=> ADP + Orthophosphate + 5'-Phosphoribosylglycinamide (R04144, EC 6.3.4.13). Catalysed by phosphoribosylamine---glycine ligase: CCALI_01319.
5'-Phosphoribosylglycinamide <=> 5'-Phosphoribosyl-N-formylglycinamide. 10-Formyltetrahydrofolate + 5'-Phosphoribosylglycinamide <=> Tetrahydrofolate + 5'-Phosphoribosyl-N-formylglycinamide (R04325, EC 2.1.2.2). Catalysed by phosphoribosylglycinamide formyltransferase 1: CCALI_00479.
5'-Phosphoribosyl-N-formylglycinamide <=> 2-(Formamido)-N1-(5'-phosphoribosyl)acetamidine. ATP + 5'-Phosphoribosyl-N-formylglycinamide + L-Glutamine + H2O <=> ADP + Orthophosphate + 2-(Formamido)-N1-(5'-phosphoribosyl)acetamidine + L-Glutamate (R04463, EC 6.3.5.3). Catalysed by phosphoribosylformylglycinamidine synthase subunit PurS: CCALI_00787; phosphoribosylformylglycinamidine synthase subunit PurQ / glutaminase: CCALI_00786; phosphoribosylformylglycinamidine synthase subunit PurL: CCALI_00847.
2-(Formamido)-N1-(5'-phosphoribosyl)acetamidine <=> Aminoimidazole ribotide. ATP + 2-(Formamido)-N1-(5'-phosphoribosyl)acetamidine <=> ADP + Orthophosphate + Aminoimidazole ribotide (R04208, EC 6.3.3.1). Catalysed by phosphoribosylformylglycinamidine cyclo-ligase: CCALI_00850.
Aminoimidazole ribotide <=> 5-Carboxyamino-1-(5-phospho-D-ribosyl)imidazole. ATP + Aminoimidazole ribotide + HCO3- <=> ADP + Orthophosphate + 5-Carboxyamino-1-(5-phospho-D-ribosyl)imidazole (R07404, EC 6.3.4.18). Catalysed by 5-(carboxyamino)imidazole ribonucleotide synthase: CCALI_00051.
5-Carboxyamino-1-(5-phospho-D-ribosyl)imidazole <=> 1-(5-Phospho-D-ribosyl)-5-amino-4-imidazolecarboxylate (R07405, EC 5.4.99.18). Catalysed by 5-(carboxyamino)imidazole ribonucleotide mutase: CCALI_00052.
1-(5-Phospho-D-ribosyl)-5-amino-4-imidazolecarboxylate <=> 1-(5'-Phosphoribosyl)-5-amino-4-(N-succinocarboxamide)-imidazole. ATP + 1-(5-Phospho-D-ribosyl)-5-amino-4-imidazolecarboxylate + L-Aspartate <=> ADP + Orthophosphate + 1-(5'-Phosphoribosyl)-5-amino-4-(N-succinocarboxamide)-imidazole (R04591, EC 6.3.2.6). Catalysed by phosphoribosylaminoimidazole-succinocarboxamide synthase: CCALI_00906.
1-(5'-Phosphoribosyl)-5-amino-4-(N-succinocarboxamide)-imidazole <=> 1-(5'-Phosphoribosyl)-5-amino-4-imidazolecarboxamide. 1-(5'-Phosphoribosyl)-5-amino-4-(N-succinocarboxamide)-imidazole <=> Fumarate + 1-(5'-Phosphoribosyl)-5-amino-4-imidazolecarboxamide (R04559, EC 4.3.2.2). Catalysed by adenylosuccinate lyase: CCALI_02913.
1-(5'-Phosphoribosyl)-5-amino-4-imidazolecarboxamide <=> 1-(5'-Phosphoribosyl)-5-formamido-4-imidazolecarboxamide. 10-Formyltetrahydrofolate + 1-(5'-Phosphoribosyl)-5-amino-4-imidazolecarboxamide <=> Tetrahydrofolate + 1-(5'-Phosphoribosyl)-5-formamido-4-imidazolecarboxamide (R04560, EC 2.1.2.3). Catalysed by phosphoribosylaminoimidazolecarboxamide formyltransferase / IMP cyclohydrolase: CCALI_01072.
2-Octaprenyl-6-methoxy-1,4-benzoquinone <=> 2-Octaprenyl-3-methyl-6-methoxy-1,4-benzoquinone. 2-Octaprenyl-6-methoxy-1,4-benzoquinone + S-Adenosyl-L-methionine <=> 2-Octaprenyl-3-methyl-6-methoxy-1,4-benzoquinone + S-Adenosyl-L-homocysteine (R04990). Catalysed by demethylmenaquinone methyltransferase / 2-methoxy-6-polyprenyl-1,4-benzoquinol methylase: CCALI_01630.
Diplopterol <=> Squalene. Squalene + H2O <=> Diplopterol (R07323, EC 4.2.1.129). Catalysed by squalene-hopene/tetraprenyl-beta-curcumene cyclase: CCALI_00139, CCALI_01615.
dTDP-6-deoxy-beta-L-talose <=> dTDP-L-rhamnose (R10279, EC 5.1.3.25). Catalysed by dTDP-L-rhamnose 4-epimerase: CCALI_01673.
UDP-glucose <=> D-Glucose 1-phosphate. UTP + D-Glucose 1-phosphate <=> Diphosphate + UDP-glucose (R00289, EC 2.7.7.9). Catalysed by UTP--glucose-1-phosphate uridylyltransferase: CCALI_01908, CCALI_02299.
(S)-3-Methyl-2-oxopentanoic acid + Enzyme N6-(lipoyl)lysine <=> [Dihydrolipoyllysine-residue (2-methylpropanoyl)transferase] S-(2-methylbutanoyl)dihydrolipoyllysine + CO2 (R04225, EC 1.2.4.4). Catalysed by 2-oxoisovalerate dehydrogenase E1 component: CCALI_01287, CCALI_01594.
Prephytoene diphosphate <=> all-trans-Phytoene + Diphosphate (R07270, EC 2.5.1.32). Catalysed by 15-cis-phytoene synthase: CCALI_01286.
Enzyme N6-(dihydrolipoyl)lysine + NAD+ <=> Enzyme N6-(lipoyl)lysine + NADH + H+ (R07618, EC 1.8.1.4). Catalysed by dihydrolipoyl dehydrogenase: CCALI_00365.

Other genes on the map
CCALI_01585: pyruvate phosphate dikinase [K01006; EC 2.7.9.1]
CCALI_00241: phosphate:acyl-[acyl carrier protein] acyltransferase [K03621; EC 2.3.1.274]
CCALI_01314: ASPIC and UnbV./Family description [K21162]
CCALI_00211: TIGR00300 family protein [K28013; EC 4.3.1.12]

Modules complete in this genome
Lysine biosynthesis, DAP aminotransferase pathway, aspartate => lysine (M00527)
Valine/isoleucine biosynthesis, pyruvate => valine / 2-oxobutanoate => isoleucine (M00019)
Cysteine biosynthesis, serine => cysteine (M00021)
Shikimate pathway, phosphoenolpyruvate + erythrose-4P => chorismate (M00022)
Lycopene biosynthesis, geranylgeranyl-PP => lycopene (M00097)
Leucine biosynthesis, 2-oxoisovalerate => 2-oxoisocaproate (M00432)
Siroheme biosynthesis, glutamyl-tRNA => siroheme (M00846)
dTDP-L-Rha biosynthesis, Glc-1P => dTDP-L-Rha (M00793)
Ornithine-ammonia cycle (M00978)

Related pathways
Glycolysis / Gluconeogenesis; Citrate cycle (TCA cycle); Pentose phosphate pathway; Ascorbate and aldarate metabolism; Ubiquinone and other terpenoid-quinone biosynthesis; Arginine biosynthesis; Purine metabolism; Alanine, aspartate and glutamate metabolism; Glycine, serine and threonine metabolism; Monobactam biosynthesis; Cysteine and methionine metabolism; Valine, leucine and isoleucine degradation; Valine, leucine and isoleucine biosynthesis; Lysine biosynthesis; Penicillin and cephalosporin biosynthesis; Histidine metabolism; Tryptophan metabolism; Phenylalanine, tyrosine and tryptophan biosynthesis; Novobiocin biosynthesis; Cyanoamino acid metabolism; Starch and sucrose metabolism; Streptomycin biosynthesis; Polyketide sugar unit biosynthesis; Acarbose and validamycin biosynthesis; Glycerophospholipid metabolism; alpha-Linolenic acid metabolism; Glyoxylate and dicarboxylate metabolism; Butanoate metabolism; Riboflavin metabolism; Pantothenate and CoA biosynthesis; Porphyrin metabolism; Terpenoid backbone biosynthesis; Carotenoid biosynthesis; Sesquiterpenoid and triterpenoid biosynthesis; Biosynthesis of various plant secondary metabolites; Biosynthesis of enediyne antibiotics
